Glycolysis/gluconeogenesis in Bacteroides xylanisolvens XB1A
Subsystem of AGORA 1.03 Bacteroides xylanisolvens XB1A, a genome-scale metabolic model of Bacteroides xylanisolvens XB1A. It holds 26 reactions and 33 genes.

1. 6-phospho-beta-glucosidase, EC 3.2.1.86
   Water + Salicin 6-phosphate → 2-(Hydroxymethyl)phenol + D-Glucose 6-phosphate  (cytosol)

2. alpha-D-Glucose 6-phosphate ketol-isomerase, EC 5.1.3.15, 5.3.1.9
   D-Glucose 6-phosphate ⇌ beta-D-glucose 6-phosphate  (cytosol)
   Genes: 657309.4.peg.4744

3. beta-D-Glucose 6-phosphate ketol-isomerase, EC 5.3.1.9
   beta-D-glucose 6-phosphate ⇌ D-Fructose 6-phosphate  (cytosol)
   Genes: 657309.4.peg.4744

4. Phosphofructokinase, EC 2.7.1.11
   ATP + D-Fructose 6-phosphate → ADP + D-Fructose 1,6-bisphosphate + proton  (cytosol)
   Genes: 657309.4.peg.1455 or 657309.4.peg.4818

5. Fructose-Bisphosphate Aldolase, EC 4.1.2.13
   D-Fructose 1,6-bisphosphate ⇌ Dihydroxyacetone phosphate + Glyceraldehyde 3-phosphate  (cytosol)
   Genes: 657309.4.peg.3639 or 657309.4.peg.3679

6. Triose-Phosphate Isomerase, EC 5.3.1.1
   Dihydroxyacetone phosphate ⇌ Glyceraldehyde 3-phosphate  (cytosol)
   Genes: 657309.4.peg.1865 or 657309.4.peg.1866

7. Glyceraldehyde-3-Phosphate Dehydrogenase, EC 1.2.1.12, 1.2.1.59
   Glyceraldehyde 3-phosphate + Nicotinamide adenine dinucleotide + hydrogenphosphate ⇌ 3-Phospho-D-glyceroyl phosphate + proton + Nicotinamide adenine dinucleotide - reduced  (cytosol)
   Genes: 657309.4.peg.2172

8. Phosphoglycerate Kinase, EC 2.7.2.3
   3-Phospho-D-glycerate + ATP ⇌ 3-Phospho-D-glyceroyl phosphate + ADP  (cytosol)
   Genes: 657309.4.peg.3660

9. Fructose-Bisphosphatase, EC 3.1.3.11
   D-Fructose 1,6-bisphosphate + Water → D-Fructose 6-phosphate + hydrogenphosphate  (cytosol)
   Genes: 657309.4.peg.4476

10. Pyrophosphate--fructose 6-phosphate 1-phosphotransferase, beta subunit (EC 2.7.1.90)
   D-Fructose 6-phosphate + Diphosphate → D-Fructose 1,6-bisphosphate + proton + hydrogenphosphate  (cytosol)
   Genes: 657309.4.peg.291

11. Glucose-6-Phosphate Isomerase, EC 5.3.1.9
   D-Glucose 6-phosphate ⇌ D-Fructose 6-phosphate  (cytosol)
   Genes: 657309.4.peg.4744

12. phosphoglucomutase
   beta D-Glucose 1-phosphate ⇌ beta-D-glucose 6-phosphate  (cytosol)
   Genes: 657309.4.peg.4741

13. Phosphoglucomutase, EC 5.4.2.2, 5.4.2.5, 5.4.2.8
   D-Glucose 1-phosphate ⇌ D-Glucose 6-phosphate  (cytosol)
   Genes: 657309.4.peg.3552

14. Acetyl Coenzyme A Synthetase, EC 6.2.1.1
   acetate + ATP + Coenzyme A → Acetyl-CoA + AMP + Diphosphate  (cytosol)
   Genes: 657309.4.peg.3432

15. pyruvate dehydrogenase (dihydrolipoamide) reversible, EC 2.3.1.12, 2.3.1.168
   S-Acetyldihydrolipoamide + Coenzyme A ⇌ Acetyl-CoA + dihydrolipoamide  (cytosol)
   Genes: 657309.4.peg.295

16. pyruvate dehydrogenase (dihydrolipoamide dehydrogenase)
   dihydrolipoamide + Nicotinamide adenine dinucleotide → proton + lipoamide + Nicotinamide adenine dinucleotide - reduced  (cytosol)
   Genes: 657309.4.peg.1129 or 657309.4.peg.293 or 657309.4.peg.3544 or 657309.4.peg.672

17. pyruvate dehydrogenase (lipoamide), EC 1.2.4.1
   proton + lipoamide + pyruvate → S-Acetyldihydrolipoamide + carbon dioxide  (cytosol)

18. alcohol dehydrogenase (ethanol), EC 1.1.1.1, 1.1.1.71
   ethanol + Nicotinamide adenine dinucleotide ⇌ acetaldehyde + proton + Nicotinamide adenine dinucleotide - reduced  (cytosol)
   Genes: 657309.4.peg.1715 or 657309.4.peg.2404

19. Enolase, EC 4.2.1.11
   D-Glycerate 2-phosphate ⇌ Water + Phosphoenolpyruvate  (cytosol)
   Genes: 657309.4.peg.2623

20. Pyruvate Kinase, EC 2.7.1.40
   ADP + proton + Phosphoenolpyruvate → ATP + pyruvate  (cytosol)
   Genes: 657309.4.peg.823

21. Pyruvate,phosphate dikinase., EC 2.7.9.1
   ATP + hydrogenphosphate + pyruvate → AMP + proton + Phosphoenolpyruvate + Diphosphate  (cytosol)
   Genes: 657309.4.peg.2184

22. aldose 1-epimerase (glucose), reversible
   beta D-glucose ⇌ D-glucose  (cytosol)
   Genes: 657309.4.peg.1616 or 657309.4.peg.353 or 657309.4.peg.364

23. Hexokinase (D-Glucose:ATP), EC 2.7.1.1, 2.7.1.2
   ATP + D-glucose → ADP + D-Glucose 6-phosphate + proton  (cytosol)
   Genes: 657309.4.peg.2695 or 657309.4.peg.4763 or 657309.4.peg.515 or 657309.4.peg.589

24. ATPD-glucose 6-phosphotransferase
   ATP + beta D-glucose → ADP + beta-D-glucose 6-phosphate + proton  (cytosol)
   Genes: 657309.4.peg.2695 or 657309.4.peg.4763 or 657309.4.peg.515 or 657309.4.peg.589

25. Phosphofructokinase, EC 2.7.1.11, 2.7.1.144, 2.7.1.56
   ATP + D-Tagatose 6-phosphate → ADP + proton + D-Tagatose 1,6-biphosphate  (cytosol)
   Genes: 657309.4.peg.1455 or 657309.4.peg.4818

26. Phosphoglycerate Mutase, EC 5.4.2.1, 5.4.2.11, 5.4.2.12
   D-Glycerate 2-phosphate ⇌ 3-Phospho-D-glycerate  (cytosol)
   Genes: 657309.4.peg.1543 or 657309.4.peg.3640